The Consensus Genome-Scale Metabolic Model of Yeast (hongzhonglu/digital_cell_course): Glycine, serine and threonine metabolism
Organism: Saccharomyces cerevisiae S288C
26 reactions and 21 genes.

1. aspartate kinase, EC 2.7.2.4
   ATP + L-aspartate => 4-phospho-L-aspartate + ADP  (cytoplasm)
   Genes: HOM3 [YER052C]
   Evidence: PMID 9315655

2. aspartate-semialdehyde dehydrogenase, EC 1.2.1.11
   4-phospho-L-aspartate + H+ + NADPH => L-aspartate 4-semialdehyde + NADP(+) + phosphate  (cytoplasm)
   Genes: HOM2 [YDR158W]
   Evidence: PMID 2570346

3. homoserine dehydrogenase (NADH), EC 1.1.1.3
   H+ + L-aspartate 4-semialdehyde + NADH => L-homoserine + NAD  (cytoplasm)
   Genes: HOM6 [YJR139C]
   Evidence: PMID 8500624, 11341914

4. homoserine kinase, EC 2.7.1.39
   ATP + L-homoserine => ADP + H+ + O-phospho-L-homoserine  (cytoplasm)
   Genes: THR1 [YHR025W]
   Evidence: PMID 8973190

5. threonine synthase, EC 4.2.3.1
   H2O + O-phospho-L-homoserine => L-threonine + phosphate  (cytoplasm)
   Genes: THR4 [YCR053W]
   Evidence: PMID 8082795

6. L-threonine deaminase, EC 4.3.1.17, 4.3.1.19
   L-threonine => 2-oxobutanoate + ammonium  (cytoplasm)
   Genes: CHA1 [YCL064C]
   Evidence: PMID 1628804

7. threonine aldolase, EC 4.1.2.48
   L-threonine => acetaldehyde + L-glycine  (cytoplasm)
   Genes: GLY1 [YEL046C]
   Evidence: PMID 9151955

8. glycine hydroxymethyltransferase, EC 2.1.2.1
   L-serine + THF <=> 5,10-methylenetetrahydrofolate + H2O + L-glycine  (cytoplasm)
   Genes: SHM2 [YLR058C]
   Evidence: PMID 8852837
   Note: alternative MetaNetX ID MNXR124474 (PR #220)

9. homoserine dehydrogenase (NADP), EC 1.1.1.3
   H+ + L-aspartate 4-semialdehyde + NADPH => L-homoserine + NADP(+)  (cytoplasm)
   Genes: HOM6 [YJR139C]
   Evidence: PMID 8500624

10. L-allo-threonine dehydrogenase, EC 1.1.1.381
   L-allothreonine + NADP(+) <=> H+ + L-2-amino-3-oxobutanoate + NADPH  (cytoplasm)
   Genes: ORA1 [YMR226C]
   Evidence: PMID 12535615

11. glycine C-acetyltransferase
   CoA + L-2-amino-3-oxobutanoate => acetyl-CoA + L-glycine  (cytoplasm)
   Evidence: PMID 3086094

12. L-2-amino-3-oxobutanoate decarboxylation (spontaneous)
   H+ + L-2-amino-3-oxobutanoate => aminoacetone + CO2  (cytoplasm)

13. Aminoacetone:oxygen oxidoreductase(deaminating)(flavin-containing)
   aminoacetone + H2O + oxygen => ammonium + hydrogen peroxide + methylglyoxal  (cytoplasm)
   Evidence: PMID 3086094

14. L-serine dehydrogenase, EC 1.1.1.381
   L-serine + NADP(+) => H+ + L-alpha-formylglycine + NADPH  (cytoplasm)
   Genes: ORA1 [YMR226C]
   Evidence: PMID 12535615

15. glycine hydroxymethyltransferase, EC 2.1.2.1
   L-serine + THF <=> 5,10-methylenetetrahydrofolate + H2O + L-glycine  (mitochondrion)
   Genes: SHM1 [YBR263W]
   Evidence: PMID 22672422, 8852837
   Note: alternative MetaNetX ID MNXR124474 (PR #220)

16. glycine cleavage system, EC 1.4.4.2, 1.8.1.4, 2.1.2.10
   L-glycine + NAD + THF => 5,10-methylenetetrahydrofolate + ammonium + CO2 + NADH  (mitochondrion)
   Genes: GCV3 [YAL044C] and GCV1 [YDR019C] and LPD1 [YFL018C] and GCV2 [YMR189W]

17. glycine-cleavage complex (lipoamide), EC 1.2.4.2, 1.4.4.2, 1.8.1.4, 2.1.2.10, 2.3.1.61
   dihydrolipoamide + NAD => H+ + lipoamide + NADH  (mitochondrion)
   Genes: (GCV3 [YAL044C] and GCV1 [YDR019C] and LPD1 [YFL018C] and GCV2 [YMR189W]) or (KGD2 [YDR148C] and LPD1 [YFL018C] and KGD1 [YIL125W])

18. L-allo-threonine aldolase, EC 4.1.2.48
   L-allothreonine => acetaldehyde + L-glycine  (cytoplasm)
   Genes: GLY1 [YEL046C]
   Evidence: PMID 9151955

19. phosphoglycerate dehydrogenase, EC 1.1.1.399, 1.1.1.95
   3-phosphonato-D-glycerate(3-) + NAD => 3-phospho-hydroxypyruvate + H+ + NADH  (cytoplasm)
   Genes: SER3 [YER081W] or SER33 [YIL074C]
   Evidence: PMID 12525494

20. phosphoserine transaminase, EC 2.6.1.52
   3-phospho-hydroxypyruvate + L-glutamate => 2-oxoglutarate + 3-phospho-serine  (cytoplasm)
   Genes: SER1 [YOR184W]
   Evidence: PMID 8017107

21. phosphoglycerate dehydrogenase, EC 1.1.1.95
   NAD + 2-hydroxyglutarate <=> 2-oxoglutarate + H+ + NADH  (cytoplasm)
   Genes: SER33 [YIL074C] or SER3 [YER081W]
   Note: metabolites observed in metabolomics data (PR #156)

22. phosphoserine phosphatase (L-serine), EC 3.1.3.3
   3-phospho-serine + H2O => L-serine + phosphate  (cytoplasm)
   Genes: SER2 [YGR208W]
   Evidence: PMID 1326413

23. cystathionine beta-synthase, EC 4.2.1.22
   L-homocysteine + L-serine => H2O + L-cystathionine  (cytoplasm)
   Genes: CYS4 [YGR155W]
   Evidence: PMID 10766767

24. L-serine deaminase, EC 4.3.1.17, 4.3.1.19
   L-serine => ammonium + pyruvate  (cytoplasm)
   Genes: CHA1 [YCL064C]
   Evidence: PMID 2194168

25. acid phosphatase / phosphotransferase, EC 3.1.3.-
   H2O + O-phospho-L-threonine => L-threonine + phosphate  (cytoplasm)
   Note: added after the Biolog update (PR #149); rhea:30579;O-phospho-L-threonine_P Source

26. D-O-Phosphoserine phosphohydrolase, EC 3.1.3.3
   H2O + O-phosphonatooxy-D-serine(2-) <=> phosphate + D-Serine  (cytoplasm)
   Note: added after the Biolog update (PR #149); rhea:24873;O-phosphonatooxy-D-serine(2-)_P Source

Genes: HOM3, HOM2, CYS4, GCV3, GCV1, LPD1, GCV2, SHM2, SHM1, KGD2, KGD1, HOM6, THR1, GLY1, ORA1, CHA1, SER3, SER33, SER2, SER1, THR4